Lactobacillus paralimentarius strain KACC 16343 (Tjmoutinho/Lactobacillus): Glycolysis / Gluconeogenesis
Organism: Companilactobacillus paralimentarius
22 reactions and 44 genes.
The model file names no subsystems; reactions are grouped by the subsystem or pathway that their identifiers have in BiGG, VMH, KEGG or MetaCyc, so a group may be only a fragment of its pathway.

- Oxaloacetate + ITP <=> CO2 + Phosphoenolpyruvate + IDP in the cytosol. ITP:oxaloacetate carboxy-lyase (adding ITP; phosphoenolpyruvate-forming) (EC 4.1.1.32), encoded by 83526_._4_._peg_._2303.
- ATP + Pyruvate <=> ADP + Phosphoenolpyruvate + H+ in the cytosol. ATP:pyruvate 2-O-phosphotransferase (EC 2.7.1.40), encoded by 83526_._4_._peg_._417.
- 2-Phospho-D-glycerate <=> H2O + Phosphoenolpyruvate in the cytosol. 2-phospho-D-glycerate hydro-lyase (phosphoenolpyruvate-forming) (EC 4.2.1.11), encoded by 83526_._4_._peg_._1171 or 83526_._4_._peg_._1349.
- H2O + Salicin-6P => beta-D-Glucose 6-phosphate + Saligenin in the cytosol. Salicin 6-phosphate glucohydrolase (EC 3.2.1.86), encoded by (83526_._4_._peg_._17 or 83526_._4_._peg_._1762 or 83526_._4_._peg_._1938 or 83526_._4_._peg_._1948 or 83526_._4_._peg_._1978 or 83526_._4_._peg_._244 or 83526_._4_._peg_._255 or 83526_._4_._peg_._266 or 83526_._4_._peg_._38 or 83526_._4_._peg_._481 or 83526_._4_._peg_._482 or 83526_._4_._peg_._681 or 83526_._4_._peg_._69 or 83526_._4_._peg_._690 or 83526_._4_._peg_._760 or 83526_._4_._peg_._903) or (83526_._4_._peg_._17 or 83526_._4_._peg_._1762 or 83526_._4_._peg_._1938 or 83526_._4_._peg_._1948 or 83526_._4_._peg_._1978 or 83526_._4_._peg_._244 or 83526_._4_._peg_._255 or 83526_._4_._peg_._266 or 83526_._4_._peg_._38 or 83526_._4_._peg_._481 or 83526_._4_._peg_._482 or 83526_._4_._peg_._681 or 83526_._4_._peg_._69 or 83526_._4_._peg_._690 or 83526_._4_._peg_._760 or 83526_._4_._peg_._903).
- beta-D-Glucose 6-phosphate <=> D-fructose-6-phosphate in the cytosol. beta-D-Glucose 6-phosphate ketol-isomerase (EC 5.3.1.9), encoded by 83526_._4_._peg_._2315.
- ATP + beta-D-Glucose <=> ADP + H+ + beta-D-Glucose 6-phosphate in the cytosol. ATP:beta-D-glucose 6-phosphotransferase (EC 2.7.1.1, 2.7.1.2), encoded by 83526_._4_._peg_._2479.
- D-glucose-6-phosphate <=> beta-D-Glucose 6-phosphate in the cytosol. alpha-D-Glucose 6-phosphate ketol-isomerase (EC 5.1.3.15, 5.3.1.9), encoded by 83526_._4_._peg_._2315.
- NAD + Phosphate + Glyceraldehyde3-phosphate <=> NADH + H+ + 1,3-Bisphospho-D-glycerate in the cytosol. D-Glyceraldehyde-3-phosphate:NAD+ oxidoreductase(phosphorylating) (EC 1.2.1.12, 1.2.1.59), encoded by 83526_._4_._peg_._1346 or 83526_._4_._peg_._1737.
- ATP + 3-Phosphoglycerate <=> ADP + 1,3-Bisphospho-D-glycerate in the cytosol. ATP:3-phospho-D-glycerate 1-phosphotransferase (EC 2.7.2.3), encoded by 83526_._4_._peg_._1347.
- H+ + 1,3-Bisphospho-D-glycerate <=> DPG in the cytosol. 3-phospho-D-glycerate 1,2-phosphomutase (EC 5.4.2.1, 5.4.2.4), encoded by 83526_._4_._peg_._1325.
- Oxaloacetate + GTP => CO2 + GDP + Phosphoenolpyruvate in the cytosol. GTP:oxaloacetate carboxy-lyase (adding GTP;phosphoenolpyruvate-forming) (EC 4.1.1.32), encoded by 83526_._4_._peg_._2303.
- NAD + L-Lactate <=> NADH + Pyruvate + H+ in the cytosol. (S)-Lactate:NAD+ oxidoreductase (EC 1.1.1.27), encoded by (83526_._4_._peg_._646 or 83526_._4_._peg_._844) or (83526_._4_._peg_._646 or 83526_._4_._peg_._844).
- Pyruvate + TPP + H+ => CO2 + 2-Hydroxyethyl-ThPP in the cytosol. pyruvate:thiamin diphosphate acetaldehydetransferase (decarboxylating) (EC 1.2.4.1, 2.2.1.6, 4.1.1.1), encoded by 83526_._4_._peg_._2129 or (83526_._4_._peg_._526 and 83526_._4_._peg_._527).
- Lipoamide + 2-Hydroxyethyl-ThPP <=> TPP + S-Acetyldihydrolipoamide in the cytosol. 2-(alpha-Hydroxyethyl)thiamine diphosphate:lipoamide (EC 1.2.4.1), encoded by 83526_._4_._peg_._526 and 83526_._4_._peg_._527.
- Acetyl-CoA + Dihydrolipoamide <=> CoA + S-Acetyldihydrolipoamide in the cytosol. acetyl-CoA:enzyme N6-(dihydrolipoyl)lysine S-acetyltransferase (EC 2.3.1.12), encoded by 83526_._4_._peg_._525.
- Glyceraldehyde3-phosphate <=> Glycerone-phosphate in the cytosol. D-glyceraldehyde-3-phosphate aldose-ketose-isomerase (EC 5.3.1.1), encoded by 83526_._4_._peg_._1348.
- 2 H+ + 2 Glucose-1-phosphate <=> D-Glucose + alpha-D-glucose-1,6-biphosphate in the cytosol. D-Glucose-1-phosphate:D-glucose-1-phosphate 6-phosphotransferase (EC 2.7.1.41), encoded by 83526_._4_._peg_._1502.
- D-Glucose <=> beta-D-Glucose in the cytosol. D-glucose 1-epimerase (EC 5.1.3.3), encoded by 83526_._4_._peg_._59.
- H2O + Arbutin-6P => Quinol + beta-D-Glucose 6-phosphate in the cytosol. Arbutin 6-phosphate glucohydrolase (EC 3.2.1.86), encoded by (83526_._4_._peg_._17 or 83526_._4_._peg_._1762 or 83526_._4_._peg_._1938 or 83526_._4_._peg_._1948 or 83526_._4_._peg_._1978 or 83526_._4_._peg_._244 or 83526_._4_._peg_._255 or 83526_._4_._peg_._266 or 83526_._4_._peg_._38 or 83526_._4_._peg_._481 or 83526_._4_._peg_._482 or 83526_._4_._peg_._681 or 83526_._4_._peg_._69 or 83526_._4_._peg_._690 or 83526_._4_._peg_._760 or 83526_._4_._peg_._903) or (83526_._4_._peg_._17 or 83526_._4_._peg_._1762 or 83526_._4_._peg_._1938 or 83526_._4_._peg_._1948 or 83526_._4_._peg_._1978 or 83526_._4_._peg_._244 or 83526_._4_._peg_._255 or 83526_._4_._peg_._266 or 83526_._4_._peg_._38 or 83526_._4_._peg_._481 or 83526_._4_._peg_._482 or 83526_._4_._peg_._681 or 83526_._4_._peg_._69 or 83526_._4_._peg_._690 or 83526_._4_._peg_._760 or 83526_._4_._peg_._903).
- 2-Phospho-D-glycerate <=> 3-Phosphoglycerate in the cytosol. 2-Phospho-D-glycerate 2,3-phosphomutase (EC 5.4.2.1, 5.4.2.11, 5.4.2.12), encoded by 83526_._4_._peg_._2092 or 83526_._4_._peg_._957.
- NAD + Ethanol <=> NADH + H+ + Acetaldehyde in the cytosol. Ethanol:NAD+ oxidoreductase (EC 1.1.1.1, 1.1.1.71), encoded by (83526_._4_._peg_._1720 or 83526_._4_._peg_._1787 or 83526_._4_._peg_._2252 or 83526_._4_._peg_._2608 or 83526_._4_._peg_._304 or 83526_._4_._peg_._411) or (83526_._4_._peg_._1720 or 83526_._4_._peg_._1787 or 83526_._4_._peg_._2252 or 83526_._4_._peg_._2608 or 83526_._4_._peg_._304 or 83526_._4_._peg_._411).
- Glucose-1-phosphate <=> D-glucose-6-phosphate in the cytosol. alpha-D-Glucose 1-phosphate 1,6-phosphomutase (EC 5.4.2.2, 5.4.2.5), encoded by 83526_._4_._peg_._58.